One subsystem of 1795.26 (emmamglass/ProbioticsAndWomensHealth), a genome-scale metabolic model of Mycolicibacterium neoaurum: 13 reactions and 36 genes.
The model file names no subsystems; reactions are grouped by the subsystem or pathway that their identifiers have in BiGG, VMH, KEGG or MetaCyc, so a group may be only a fragment of its pathway.
The model names genes by KEGG entries, such as now:GBF35_26585. These are probably homologs, not this organism's own genes.

1. 2-Dehydro-3-deoxy-D-gluconate:NAD+ 5-oxidoreductase, EC 1.1.1.125, 1.1.1.127
   2-keto-3-deoxygluconate + NAD <=> 2,5-Diketo-3-deoxy-D-gluconate + NADH + H+  (cytosol)
   Genes: now:GBF35_26585 or osg:BST96_14610 or mjl:Mjls_4725 or msg:MSMEI_5069 or rop:ROP_46580 or nca:Noca_4929 or lse:F1C12_17685 or sesp:BN6_19300 or psee:FRP1_26310 or sch:Sphch_3346

2. 2,5-dioxopentanoate:NADP+ 5-oxidoreductase, EC 1.2.1.26, 1.2.1.3
   2,5-Dioxopentanoate + H2O + NADP <=> NADPH + 2-Oxoglutarate + 2 H+  (cytosol)
   Genes: myn:MyAD_02855 or mmi:MMAR_2875 or nge:Natgr_2311 or myn:MyAD_23385 or myn:MyAD_16075 or myn:MyAD_07990 or myn:MyAD_24705 or myn:MyAD_15390 or abf:AMK58_14080 or myn:MyAD_01765 or myn:MyAD_04755 or gpo:GPOL_c02580 or rop:ROP_pROB01-04030

3. L-Arabinose aldose-ketose-isomerase, EC 5.3.1.4
   alpha-L-Arabinose <=> L-Ribulose  (cytosol)
   Genes: msm:MSMEG_1715

4. ATP:L-ribulose 5-phosphotransferase, EC 2.7.1.16
   ATP + L-Ribulose <=> L-ribulose-5-phosphate + ADP + H+  (cytosol)
   Genes: mgo:AFA91_30355

5. L-ribulose-5-phosphate 4-epimerase, EC 5.1.3.4
   L-ribulose-5-phosphate <=> D-Xylulose5-phosphate  (cytosol)
   Genes: mgo:AFA91_30350

6. Xylulokinase, EC 2.7.1.17
   D-Lyxulose + ATP <=> ADP + H+ + D-Xylulose5-phosphate  (cytosol)
   Genes: myn:MyAD_13080 or myn:MyAD_24200

7. 2,3-cis-polyol(DPN) dehydrogenase (C3-5), EC 1.1.1.9
   Xylitol + NAD <=> NADH + H+ + D-Lyxulose  (cytosol)
   Genes: myn:MyAD_07240 or myn:MyAD_11330

8. D-xylose aldose-ketose-isomerase, EC 5.3.1.5
   alpha-D-Xylose <=> D-Lyxulose  (cytosol)
   Genes: mgo:AFA91_10645

9. D-Altronate:NAD+ 3-oxidoreductase, EC 1.1.1.58
   D-Altronate + NAD <=> D-Tagaturonate + NADH + H+  (cytosol)
   Genes: sbu:SpiBuddy_3010

10. D-xylose:NADP+ 1-oxidoreductase, EC 1.1.1.179
   beta-D-Xylose + NADP <=> D-Xylonolactone + NADPH + H+  (cytosol)
   Genes: plen:EIM92_05870

11. D-xylose:NAD+ 1-oxidoreductase, EC 1.1.1.121
   NAD + beta-D-Xylose <=> NADH + H+ + D-Xylonolactone  (cytosol)
   Genes: plen:EIM92_05870

12. ATP:D-ribulose 5-phosphotransferase, EC 2.7.1.16
   alpha-D-Ribulose + ATP <=> ADP + H+ + D-Ribulose5-phosphate  (cytosol)
   Genes: now:GBF35_07670 or mgo:AFA91_30355

13. GALU, EC 2.7.7.9
   UTP + Glucose-1-phosphate <=> PPi + UDP-glucose  (cytosol)
   Genes: myn:MyAD_21930 or dao:Desac_2149

Genes: now:GBF35_26585, osg:BST96_14610, mjl:Mjls_4725, msg:MSMEI_5069, rop:ROP_46580, nca:Noca_4929, lse:F1C12_17685, sesp:BN6_19300, psee:FRP1_26310, sch:Sphch_3346, myn:MyAD_02855, mmi:MMAR_2875, nge:Natgr_2311, myn:MyAD_23385, myn:MyAD_16075, myn:MyAD_07990, myn:MyAD_24705, myn:MyAD_15390, abf:AMK58_14080, myn:MyAD_01765, myn:MyAD_04755, gpo:GPOL_c02580, rop:ROP_pROB01-04030, msm:MSMEG_1715, myn:MyAD_13080, myn:MyAD_24200, myn:MyAD_07240, myn:MyAD_11330, mgo:AFA91_10645, sbu:SpiBuddy_3010, plen:EIM92_05870, now:GBF35_07670, mgo:AFA91_30355, myn:MyAD_21930, dao:Desac_2149, mgo:AFA91_30350

Subsystem: Pentose and glucuronate interconversions